Purine metabolism (De novo) in an organism or community that the file does not name
Subsystem of SRR9222488.asm1 (Gibbons-Lab/2021_microbiome_course_data), a genome-scale metabolic model of an organism or community that the file does not name. It holds 3 reactions and 4 genes.
The model file names no subsystems; reactions are grouped by the subsystem or pathway that their identifiers have in BiGG, VMH, KEGG or MetaCyc, so a group may be only a fragment of its pathway.

1. Phosphoribosylamine---glycine ligase (PPRGL), EC 6.3.4.13
   ATP + Glycine + 5-Phospho-beta-D-ribosylamine <-> ADP + N1-(5-Phospho-D-ribosyl)glycinamide + H+ + Phosphate  (cytosol)
   Genes: k79_74_3
   KEGG R04144; MetaNetX MNXR103139

2. Phosphoribosylformylglycinamidine cyclo-ligase (PRFGCL), EC 6.3.3.1
   ATP + 2-(Formamido)-N1-(5-phospho-D-ribosyl)acetamidine -> ADP + 5-amino-1-(5-phospho-D-ribosyl)imidazole + Phosphate + H+  (cytosol)
   Genes: k79_74_6
   Rhea 23032, 23033; MetaNetX MNXR138720

3. Phosphoribosylaminoimidazole carboxylase  ATP dependent (AIRC1)
   5-amino-1-(5-phospho-D-ribosyl)imidazole + ATP + CO2 + H2O -> 5-amino-1-(5-phospho-D-ribosyl)imidazole-4-carboxylate + ADP + 2 H+ + Phosphate  (cytosol)
   Genes: k79_74_10 and k79_74_11
   MetaNetX MNXR95643